One subsystem of AGORA2 Staphylococcus aureus M1061, a genome-scale metabolic model of Staphylococcus aureus M1061, version 2.01: 10 reactions and 4 genes.

1. DCMP Deaminase, EC 3.5.4.12
   dCMP + H2O + H+ ⇌ dUMP + Ammonium  (cytosol)
   Genes: WUW_RS14970

2. 5-Nucleotidase (dUMP), EC 3.1.3.5, 3.1.3.89
   dUMP + H2O → Deoxyuridine + phosphate  (cytosol)
   Genes: WUW_RS06895

3. 5-Nucleotidase (UMP), EC 3.1.3.5
   H2O + UMP → phosphate + Uridine  (cytosol)
   Genes: WUW_RS06895

4. Pyrimidine-Nucleoside Phosphorylase (Uracil), EC 2.4.2.2, 2.4.2.3
   phosphate + Uridine ⇌ alpha-D-Ribose 1-phosphate + uracil  (cytosol)
   Genes: WUW_RS17690

5. pyrimidine nucleoside phosphorylase cytosine, EC 2.4.2.2
   cytosine + alpha-D-Ribose 1-phosphate ⇌ Cytidine + phosphate  (cytosol)
   Genes: WUW_RS17690

6. Cytidine Deaminase, EC 3.5.4.5
   Cytidine + H2O + H+ → Ammonium + Uridine  (cytosol)
   Genes: WUW_RS14870

7. 5-Nucleotidase (dCMP), EC 3.1.3.5, 3.1.3.89
   dCMP + H2O → Deoxycytidine + phosphate  (cytosol)
   Genes: WUW_RS06895

8. Deoxycytidine Deaminase, EC 3.5.4.5
   Deoxycytidine + H2O + H+ → Deoxyuridine + Ammonium  (cytosol)
   Genes: WUW_RS14870

9. 5-Nucleotidase (CMP), EC 3.1.3.5, 3.1.3.91
   CMP + H2O → Cytidine + phosphate  (cytosol)
   Genes: WUW_RS06895

10. 5-Nucleotidase (dTMP), EC 3.1.3.35, 3.1.3.5, 3.1.3.89
   dTMP + H2O → phosphate + Thymidine  (cytosol)
   Genes: WUW_RS06895

Genes: WUW_RS14870, WUW_RS14970, WUW_RS06895, WUW_RS17690

Subsystem: Pyrimidine catabolism